One subsystem of C_comes_ATCC27758 (cumbof/muODE), a genome-scale metabolic model of an organism or community that the file does not name: 3 reactions and 3 genes.

- MTTL + O-Acetyl-L-homoserine → H+ + L-Methionine + Acetate in the cytosol. O-acetyl-L-homoserine:methanethiol 3-amino-3-carboxypropyltransferase (EC 2.5.1.49), encoded by NZ_DS499513_1_34 or NZ_DS499550_1_125.
- O-Acetyl-L-homoserine + H2S → Homocysteine + Acetate in the cytosol. O-acetyl-L-homoserine:hydrogen sulfide S-(3-amino-3-carboxypropyl)transferase (EC 2.5.1.49), encoded by NZ_DS499513_1_34 or NZ_DS499550_1_125.
- O-Acetyl-L-serine + H2S2O3 + trdrd → H+ + Acetate + L-Cysteine + Sulfite + trdox in the cytosol. O3-acetyl-L-serine:thiosulfate 2-amino-2-carboxyethyltransferase (reducing, L-cysteine-forming) (EC 2.5.1.49), encoded by NZ_DS499513_1_34 or NZ_DS499546_1_64 or NZ_DS499550_1_125.

Genes: NZ_DS499513_1_34, NZ_DS499550_1_125, NZ_DS499546_1_64

Subsystem: S-methyl-5-thio-alpha-D-ribose 1-phosphate degradation II